De Novo Triacylglycerol Biosynthesis TG(18:1(11Z)/22:1(13Z)/20:4(5Z,8Z,11Z,14Z)) (SMP0021893, PW022768)

Organism: Homo sapiens
Category: Metabolite Pathway / Metabolic

Summary
A triglyceride (TG, triacylglycerol, TAG, or triacylglyceride) is an ester derived from glycerol and three fatty acids. Triglycerides are the main constituents of body fat in humans and other animals, as well as vegetable fat. They are also present in the blood to enable the bidirectional transference of adipose fat and blood glucose from the liver, and are a major component of human skin oils. (Wikipedia) De novo biosynthesis of triglycerides is also known as the phosphatidic acid pathway, and it is mainly associated with the liver and adipose tissue. All membrane-localized enzymes are coloured dark green in the image. First, dihydroxyacetone phosphate (or glycerone phosphate) from glycolysis is used by the cytosolic enzyme glycerol-3-phosphate dehydrogenase [NAD(+)] to synthesize sn-glycerol 3-phosphate. Second, the mitochondrial outer membrane enzyme glycerol-3-phosphate acyltransferase esterifies an acyl-group to the sn-1 position of sn-glycerol 3-phosphate to form 1-acyl-sn-glycerol 3-phosphate (lysophosphatidic acid or LPA). The next three steps are localized to the endoplasmic reticulum membrane. The enzyme 1-acyl-sn-glycerol-3-phosphate acyltransferase converts LPA into phosphatidic acid (1,2-diacyl-sn-glycerol 3-phosphate) by esterifying an acyl-group to the sn-2 position of the glycerol backbone. Next, magnesium-dependent phosphatidate phosphatase catalyzes the conversion of phosphatidic acid into diacylglycerol. Last, the enzyme diacylglycerol O-acyltransferase synthesizes triacylglycerol from diacylglycerol and a fatty acyl-CoA.

Steps
1. NADH + Dihydroxyacetone phosphate + Hydrogen Ion => NAD + Glycerol 3-phosphate; catalyst: Glycerol-3-phosphate dehydrogenase [NAD(+)], cytoplasmic (GPD1)
2. Glycerol 3-phosphate + cis-Vaccenoyl-CoA => Coenzyme A + LPA(18:1(11Z)/0:0); catalyst: Glycerol-3-phosphate acyltransferase 1, mitochondrial (GPAM)
3. LPA(18:1(11Z)/0:0) + Erucoyl-CoA => Coenzyme A + PA(18:1(11Z)/22:1(13Z)); catalyst: 1-acyl-sn-glycerol-3-phosphate acyltransferase alpha (AGPAT1)
4. Water + PA(18:1(11Z)/22:1(13Z)) => DG(18:1(11Z)/22:1(13Z)/0:0) + Phosphate; catalyst: Phosphatidate phosphatase LPIN1 (LPIN1)
5. DG(18:1(11Z)/22:1(13Z)/0:0) + Arachidonyl-CoA => Coenzyme A + TG(18:1(11Z)/22:1(13Z)/20:4(5Z,8Z,11Z,14Z)); catalyst: Diacylglycerol O-acyltransferase 1 (DGAT1)

Linked pathways
Glycolysis via Dihydroxyacetone phosphate

Proteins
Glycerol-3-phosphate acyltransferase 1, mitochondrial (GPAM, Q9HCL2); Glycerol-3-phosphate dehydrogenase [NAD(+)], cytoplasmic (GPD1, P21695); 1-acyl-sn-glycerol-3-phosphate acyltransferase alpha (AGPAT1, Q99943); Diacylglycerol O-acyltransferase 1 (DGAT1, O75907); Phosphatidate phosphatase LPIN1 (LPIN1, Q14693)

Metabolites
Arachidonyl-CoA; Coenzyme A; DG(18:1(11Z)/22:1(13Z)/0:0); Dihydroxyacetone phosphate; Erucoyl-CoA; Glycerol 3-phosphate; Hydrogen Ion; LPA(18:1(11Z)/0:0); NAD; NADH; PA(18:1(11Z)/22:1(13Z)); Phosphate; TG(18:1(11Z)/22:1(13Z)/20:4(5Z,8Z,11Z,14Z)); Water; cis-Vaccenoyl-CoA

References
PMID 18238778, PMID 21873652, PMID 16214399, PMID 8944226, PMID 24549054, PMID 7772607, PMID 14702039, PMID 17974005